Amino sugar and nucleotide sugar metabolism in Tetragenococcus halophilus NBRC 12172
Subsystem of KBase model GCF_000283615.1, a genome-scale metabolic model of Tetragenococcus halophilus NBRC 12172. It holds 13 reactions and 14 genes.
The model file names no subsystems; reactions are grouped by the subsystem or pathway that their identifiers have in BiGG, VMH, KEGG or MetaCyc, so a group may be only a fragment of its pathway.

1. N-Acetyl-D-glucosamine-6-phosphate amidohydrolase, EC 3.5.1.25
   H2O + N-Acetyl-D-glucosamine 6-phosphate ⇌ Acetate + D-Glucosamine phosphate  (cytosol)
   Genes: TEH_RS07510
   KEGG R02059

2. D-glucosamine-6-phosphate aminohydrolase (ketol isomerizing), EC 3.5.99.6
   H2O + D-Glucosamine phosphate → NH3 + D-fructose-6-phosphate  (cytosol)
   Genes: TEH_RS01615
   KEGG R00765

3. D-Glucosamine 1-phosphate 1,6-phosphomutase, EC 5.4.2.10
   D-Glucosamine1-phosphate ⇌ D-Glucosamine phosphate  (cytosol)
   Genes: TEH_RS06365
   KEGG R02060

4. N-Acetyl-D-glucosamine 6-phosphate 2-epimerase, EC 5.1.3.9
   N-Acetyl-D-glucosamine 6-phosphate ⇌ N-Acetylmannosamine 6-phosphate  (cytosol)
   Genes: TEH_RS10250
   KEGG R02087

5. ATP:N-acyl-D-mannosamine 6-phosphotransferase, EC 2.7.1.60
   ATP + N-Acetyl-D-mannosamine ⇌ ADP + H+ + N-Acetylmannosamine 6-phosphate  (cytosol)
   Genes: TEH_RS10135 and TEH_RS05600
   KEGG R02705

6. UDP-N-acetylmuramate:NADP+ oxidoreductase, EC 1.1.1.158, 1.3.1.98
   NADP + UDP-MurNAc ⇌ NADPH + H+ + UDP-N-acetylglucosamine enolpyruvate  (cytosol)
   Genes: TEH_RS05555
   KEGG R03192

7. Phosphoenolpyruvate:UDP-N-acetyl-D-glucosamine 1-carboxyvinyl-transferase, EC 2.5.1.7
   UDP-N-acetylglucosamine + Phosphoenolpyruvate ⇌ Phosphate + UDP-N-acetylglucosamine enolpyruvate  (cytosol)
   Genes: TEH_RS08560 and TEH_RS04795
   KEGG R00660

8. chitobiose N-acetylglucosaminohydrolase, EC 3.2.1.52
   H2O + Chitobiose → 2 N-Acetyl-D-glucosamine  (cytosol)
   Genes: TEH_RS01755
   KEGG R00022

9. Acetyl-CoA:D-glucosamine-1-phosphate N-acetyltransferase, EC 2.3.1.157
   Acetyl-CoA + D-Glucosamine1-phosphate → CoA + H+ + N-Acetyl-D-glucosamine1-phosphate  (cytosol)
   Genes: TEH_RS00245
   KEGG R05332

10. UTP:N-acetyl-alpha-D-glucosamine-1-phosphate uridylyltransferase, EC 2.7.7.23
   UTP + N-Acetyl-D-glucosamine1-phosphate ⇌ PPi + UDP-N-acetylglucosamine  (cytosol)
   Genes: TEH_RS00245
   KEGG R00416

11. UDP-N-acetyl-D-glucosamine 2-epimerase, EC 3.2.1.183, 5.1.3.14
   H2O + UDP-N-acetylglucosamine → UDP + N-Acetyl-D-mannosamine  (cytosol)
   Genes: TEH_RS07435
   KEGG R00414

12. UDP-N-acetyl-D-glucosamine 4-epimerase, EC 5.1.3.2, 5.1.3.7
   UDP-N-acetylglucosamine ⇌ UDP-N-acetyl-D-galactosamine  (cytosol)
   Genes: TEH_RS01900 and TEH_RS09655
   KEGG R00418

13. UDP-N-acetyl-D-glucosamine 2-epimerase, EC 5.1.3.14
   UDP-N-acetylglucosamine ⇌ UDP-N-acetyl-D-mannosamine  (cytosol)
   Genes: TEH_RS07435
   KEGG R00420